Anaplerotic Reactions in Escherichia coli (genome 562.63041)
Subsystem of BiGGr 562_63041, a genome-scale metabolic model of Escherichia coli (genome 562.63041). It holds 7 reactions and 10 genes.
The model file names no subsystems; reactions are grouped by the subsystem or pathway that their identifiers have in BiGG, VMH, KEGG or MetaCyc, so a group may be only a fragment of its pathway.

1. Isocitrate lyase, EC 4.1.3.1
   isocitrate(3-) -> glyoxylate + succinate(2-)  (cytosol)
   Genes: AOPENELP_04188

2. malate synthase, EC 2.3.3.9
   acetyl-CoA(4-) + glyoxylate + H2O -> coenzyme A(4-) + hydron + (S)-malate(2-)  (cytosol)
   Genes: AOPENELP_04189 or AOPENELP_00800

3. malic enzyme (NAD), EC 1.1.1.38, 1.1.1.39
   (S)-malate(2-) + NAD(1-) -> CO2 + NADH(2-) + pyruvate  (cytosol)
   Genes: AOPENELP_02301

4. malic enzyme (NADP), EC 1.1.1.40
   (S)-malate(2-) + NADP(3-) -> CO2 + NADPH(4-) + pyruvate  (cytosol)
   Genes: AOPENELP_01319

5. inorganic triphosphatase, EC 3.6.1.25
   H2O + triphosphate(4-) -> hydron + phosphate + diphosphate(3-)  (cytosol)
   Genes: AOPENELP_01274 or AOPENELP_01054 or AOPENELP_00716

6. phosphoenolpyruvate carboxykinase, EC 4.1.1.49
   ATP(4-) + oxaloacetate(2-) -> ADP(3-) + CO2 + phosphonatoenolpyruvate  (cytosol)
   Genes: AOPENELP_00344

7. phosphoenolpyruvate carboxylase, EC 4.1.1.31
   CO2 + H2O + phosphonatoenolpyruvate -> hydron + oxaloacetate(2-) + phosphate  (cytosol)
   Genes: AOPENELP_04250